# Biosynthesis of cofactors - Pseudomonas vesperimontis
KEGG pathway pvq01240
Organism: Pseudomonas vesperimontis (Prokaryotes > Bacteria > other Gammaproteobacteria > Pseudomonas)
Projected from a reference pathway through KEGG orthologs, so not all of it need apply to this organism.
Only part of this genome's gene assignments is listed here.
Class: Pathway map

[Glutathione biosynthesis, glutamate => glutathione (module M00118, complete in this genome)]
1. L-Glutamate => gamma-L-Glutamyl-L-cysteine. ATP + L-Glutamate + L-Cysteine <=> ADP + Orthophosphate + gamma-L-Glutamyl-L-cysteine (R00894, EC 6.3.2.2). Catalysed by glutamate---cysteine ligase: gshA (WOB24_16840).
2. gamma-L-Glutamyl-L-cysteine => Glutathione. ATP + gamma-L-Glutamyl-L-cysteine + Glycine <=> ADP + Orthophosphate + Glutathione (R00497, EC 6.3.2.3). Catalysed by glutathione synthase: gshB (WOB24_16300).

[Heme biosynthesis, plants and bacteria, glutamate => heme (module M00121, partly present)]
1. L-Glutamate => L-Glutamyl-tRNA(Glu). tRNA(Glu) + L-Glutamate + ATP <=> L-Glutamyl-tRNA(Glu) + Diphosphate + AMP (R05578, EC 6.1.1.17). Catalysed by glutamyl-tRNA synthetase: gltX (WOB24_06525).
2. L-Glutamyl-tRNA(Glu) => (S)-4-Amino-5-oxopentanoate. L-Glutamyl-tRNA(Glu) + NADPH + H+ <=> (S)-4-Amino-5-oxopentanoate + tRNA(Glu) + NADP+ (R04109, EC 1.2.1.70). Catalysed by glutamyl-tRNA reductase: hemA (WOB24_05080).
3. (S)-4-Amino-5-oxopentanoate => 5-Aminolevulinate. Reaction R02272.
4. 5-Aminolevulinate => Porphobilinogen. 2 5-Aminolevulinate <=> Porphobilinogen + 2 H2O (R00036, EC 4.2.1.24). Catalysed by porphobilinogen synthase: hemB (WOB24_01085).
5. Porphobilinogen => Hydroxymethylbilane. 4 Porphobilinogen + H2O <=> Hydroxymethylbilane + 4 Ammonia (R00084, EC 2.5.1.61). Catalysed by hydroxymethylbilane synthase: hemC (WOB24_00995).
6. Hydroxymethylbilane => Uroporphyrinogen III. Reaction R03165.
7. Uroporphyrinogen III => Coproporphyrinogen III. Uroporphyrinogen III <=> Coproporphyrinogen III + 4 CO2 (R03197, EC 4.1.1.37). Catalysed by uroporphyrinogen decarboxylase: hemE (WOB24_16035).
8. Coproporphyrinogen III => Protoporphyrinogen IX. Coproporphyrinogen III + Oxygen <=> Protoporphyrinogen IX + 2 CO2 + 2 H2O (R03220, EC 1.3.3.3). Catalysed by coproporphyrinogen III oxidase: hemF (WOB24_00120).
9. Protoporphyrinogen IX => Protoporphyrin. Reaction R03222 or R09489 or R12605.
10. Protoporphyrin => Heme. Reaction R00310.

[Pyridoxal phosphate biosynthesis, erythrose-4P => pyridoxal-P (module M00124, partly present)]
1. D-Erythrose 4-phosphate <=> 4-Phospho-D-erythronate. D-Erythrose 4-phosphate + NAD+ + H2O <=> 4-Phospho-D-erythronate + NADH + H+ (R01825, EC 1.2.1.72). Catalysed by D-erythrose 4-phosphate dehydrogenase: epd (WOB24_16175).
2. 4-Phospho-D-erythronate <=> 2-Oxo-3-hydroxy-4-phosphobutanoate. Reaction R04210.
3. 2-Oxo-3-hydroxy-4-phosphobutanoate <=> O-Phospho-4-hydroxy-L-threonine. O-Phospho-4-hydroxy-L-threonine + 2-Oxoglutarate <=> 2-Oxo-3-hydroxy-4-phosphobutanoate + L-Glutamate (R05085, EC 2.6.1.52). Catalysed by phosphoserine aminotransferase: serC (WOB24_11940).
4. O-Phospho-4-hydroxy-L-threonine => 2-Amino-3-oxo-4-phosphonooxybutyrate. O-Phospho-4-hydroxy-L-threonine + NAD+ <=> 2-Amino-3-oxo-4-phosphonooxybutyrate + NADH + H+ (R05681, EC 1.1.1.262). Catalysed by 4-hydroxythreonine-4-phosphate dehydrogenase: pdxA (WOB24_02200).
5. 2-Amino-3-oxo-4-phosphonooxybutyrate => 3-Amino-2-oxopropyl phosphate. 2-Amino-3-oxo-4-phosphonooxybutyrate <=> 3-Amino-2-oxopropyl phosphate + CO2 (R07406, EC 1.1.1.262). Catalysed by 4-hydroxythreonine-4-phosphate dehydrogenase: pdxA.
6. 3-Amino-2-oxopropyl phosphate => Pyridoxine phosphate. Reaction R05838.
7. Pyridoxine phosphate => Pyridoxal phosphate. Reaction R00278.

[Further reactions]
* Malonyl-[acp] methyl ester => 3-Ketoglutaryl-[acp] methyl ester. Malonyl-[acp] methyl ester + Malonyl-[acyl-carrier protein] <=> 3-Ketoglutaryl-[acp] methyl ester + CO2 + Acyl-carrier protein (R10115, EC 2.3.1.179, 2.3.1.41). Catalysed by 3-oxoacyl-[acyl-carrier-protein] synthase I: fabB (WOB24_07925); 3-oxoacyl-[acyl-carrier-protein] synthase II: fabF (WOB24_07165).
* Enoylglutaryl-[acp] methyl ester => Glutaryl-[acp] methyl ester. Enoylglutaryl-[acp] methyl ester + NADPH + H+ <=> Glutaryl-[acp] methyl ester + NADP+ (R10118, EC 1.3.1.10). Catalysed by enoyl-[acyl-carrier protein] reductase I: fabI (WOB24_08455).
* Glutaryl-[acp] methyl ester => 3-Ketopimeloyl-[acp] methyl ester. Glutaryl-[acp] methyl ester + Malonyl-[acyl-carrier protein] <=> 3-Ketopimeloyl-[acp] methyl ester + CO2 + Acyl-carrier protein (R10119, EC 2.3.1.179, 2.3.1.41). Catalysed by 3-oxoacyl-[acyl-carrier-protein] synthase I: fabB; 3-oxoacyl-[acyl-carrier-protein] synthase II: fabF.
* Enoylpimeloyl-[acp] methyl ester => Pimeloyl-[acyl-carrier protein] methyl ester. Enoylpimeloyl-[acp] methyl ester + NADPH + H+ <=> Pimeloyl-[acyl-carrier protein] methyl ester + NADP+ (R10122, EC 1.3.1.10). Catalysed by enoyl-[acyl-carrier protein] reductase I: fabI.
* GTP => 2,5-Diamino-6-(5-phospho-D-ribosylamino)pyrimidin-4(3H)-one. GTP + 4 H2O <=> Formate + 2,5-Diamino-6-(5-phospho-D-ribosylamino)pyrimidin-4(3H)-one + 2 Orthophosphate (R00425, EC 3.5.4.25). Catalysed by GTP cyclohydrolase II: ribA (WOB24_02800); 3,4-dihydroxy 2-butanone 4-phosphate synthase / GTP cyclohydrolase II: ribBA (WOB24_02765).
* D-Ribulose 5-phosphate => L-3,4-Dihydroxybutan-2-one 4-phosphate. D-Ribulose 5-phosphate <=> L-3,4-Dihydroxybutan-2-one 4-phosphate + Formate (R07281, EC 4.1.99.12). Catalysed by 3,4-dihydroxy 2-butanone 4-phosphate synthase / GTP cyclohydrolase II: ribBA.
* 5-Amino-6-(1-D-ribitylamino)uracil + L-3,4-Dihydroxybutan-2-one 4-phosphate => 6,7-Dimethyl-8-(D-ribityl)lumazine. 5-Amino-6-(1-D-ribitylamino)uracil + L-3,4-Dihydroxybutan-2-one 4-phosphate <=> 6,7-Dimethyl-8-(D-ribityl)lumazine + 2 H2O + Orthophosphate (R04457, EC 2.5.1.78). Catalysed by 6,7-dimethyl-8-ribityllumazine synthase: ribE (WOB24_02770).
* Thiamin monophosphate => Thiamin diphosphate. ATP + Thiamin monophosphate <=> ADP + Thiamin diphosphate (R00617, EC 2.7.4.16). Catalysed by thiamine-monophosphate kinase: thiL (WOB24_02780).
* 4-Hydroxy-3-polyprenylbenzoate => 2-Polyprenylphenol. 2-Polyprenylphenol + CO2 <=> 4-Hydroxy-3-polyprenylbenzoate (R04985, EC 4.1.1.98). Catalysed by flavin prenyltransferase: ubiX (WOB24_03115).
* 2-Polyprenyl-6-hydroxyphenol => 2-Polyprenyl-6-methoxyphenol. 2-Polyprenyl-6-hydroxyphenol + S-Adenosyl-L-methionine <=> 2-Polyprenyl-6-methoxyphenol + S-Adenosyl-L-homocysteine (R08769, EC 2.1.1.222). Catalysed by 2-polyprenyl-6-hydroxyphenyl methylase / 3-demethylubiquinone-9 3-methyltransferase: ubiG (WOB24_11960).
* 3-Demethylubiquinol => Ubiquinol. S-Adenosyl-L-methionine + 3-Demethylubiquinol <=> S-Adenosyl-L-homocysteine + Ubiquinol (R12657, EC 2.1.1.64). Catalysed by 2-polyprenyl-6-hydroxyphenyl methylase / 3-demethylubiquinone-9 3-methyltransferase: ubiG.
* Nicotinate D-ribonucleotide => Deamino-NAD+. ATP + Nicotinate D-ribonucleotide <=> Diphosphate + Deamino-NAD+ (R03005, EC 2.7.7.18). Catalysed by nicotinate-nucleotide adenylyltransferase: nadD (WOB24_03215).
* 6-(Hydroxymethyl)-7,8-dihydropterin => Dihydropteroate. 6-(Hydroxymethyl)-7,8-dihydropterin + 4-Aminobenzoate <=> Dihydropteroate + H2O (R03066, EC 2.5.1.15). Catalysed by dihydropteroate synthase: folP (WOB24_04600).
* 6-Hydroxymethyl-7,8-dihydropterin diphosphate => Dihydropteroate. 6-Hydroxymethyl-7,8-dihydropterin diphosphate + 4-Aminobenzoate <=> Diphosphate + Dihydropteroate (R03067, EC 2.5.1.15). Catalysed by dihydropteroate synthase: folP.
* Pantetheine 4'-phosphate => Dephospho-CoA. ATP + Pantetheine 4'-phosphate <=> Diphosphate + Dephospho-CoA (R03035, EC 2.7.7.3). Catalysed by pantetheine-phosphate adenylyltransferase: coaD (WOB24_16510).
* L-Glutamine => Carbamoyl phosphate. 2 ATP + L-Glutamine + HCO3- + H2O <=> 2 ADP + Orthophosphate + L-Glutamate + Carbamoyl phosphate (R00575, EC 6.3.5.5). Catalysed by carbamoyl-phosphate synthase large subunit: carB (WOB24_04570); carbamoyl-phosphate synthase small subunit: carA (WOB24_04565).
* Orotate + 5-Phospho-alpha-D-ribose 1-diphosphate => Orotidine 5'-phosphate. Orotidine 5'-phosphate + Diphosphate <=> Orotate + 5-Phospho-alpha-D-ribose 1-diphosphate (R01870, EC 2.4.2.10). Catalysed by orotate phosphoribosyltransferase: pyrE (WOB24_17060).
* Orotidine 5'-phosphate => UMP. Orotidine 5'-phosphate <=> UMP + CO2 (R00965, EC 4.1.1.23). Catalysed by orotidine-5'-phosphate decarboxylase: pyrF (WOB24_09520).
* Iminoaspartate => Quinolinate. Quinolinate + 2 H2O + Orthophosphate <=> Iminoaspartate + Glycerone phosphate (R04292, EC 2.5.1.72). Catalysed by quinolinate synthase: nadA (WOB24_07710).
* (8S)-3',8-Cyclo-7,8-dihydroguanosine 5'-triphosphate => Precursor Z. (8S)-3',8-Cyclo-7,8-dihydroguanosine 5'-triphosphate + H2O <=> Precursor Z + Diphosphate (R11372, EC 4.6.1.17). Catalysed by cyclic pyranopterin monophosphate synthase: moaC (WOB24_13750).
* Precursor Z => Molybdopterin. Precursor Z + 2 Thiocarboxy-[sulfur-carrier protein] <=> Molybdopterin + 2 Sulfur-carrier protein (R09395, EC 2.8.1.12). Catalysed by molybdopterin synthase catalytic subunit: moaE (WOB24_13740).
* Molybdopterin => Adenylated molybdopterin. ATP + Molybdopterin <=> Diphosphate + Adenylated molybdopterin (R09726, EC 2.7.7.75). Catalysed by molybdopterin adenylyltransferase: moaB (WOB24_06830).
* N6-(1,2-Dicarboxyethyl)-AMP => AMP. N6-(1,2-Dicarboxyethyl)-AMP <=> Fumarate + AMP (R01083, EC 4.3.2.2). Catalysed by adenylosuccinate lyase: purB (WOB24_09260).
* UTP => CTP. ATP + UTP + Ammonia <=> ADP + Orthophosphate + CTP (R00571, EC 6.3.4.2). Catalysed by CTP synthase: WOB24_12655.
* UTP => CTP. ATP + UTP + L-Glutamine + H2O <=> ADP + Orthophosphate + CTP + L-Glutamate (R00573, EC 6.3.4.2). Catalysed by CTP synthase: WOB24_12655.
* 5,10-Methylenetetrahydrofolate <=> 5,10-Methenyltetrahydrofolate. 5,10-Methylenetetrahydrofolate + NADP+ <=> 5,10-Methenyltetrahydrofolate + NADPH (R01220, EC 1.5.1.5). Catalysed by methylenetetrahydrofolate dehydrogenase (NADP+) / methenyltetrahydrofolate cyclohydrolase: folD (WOB24_08405).
* 5,10-Methenyltetrahydrofolate <=> 10-Formyltetrahydrofolate. 5,10-Methenyltetrahydrofolate + H2O <=> 10-Formyltetrahydrofolate + H+ (R01655, EC 3.5.4.9). Catalysed by methylenetetrahydrofolate dehydrogenase (NADP+) / methenyltetrahydrofolate cyclohydrolase: folD.
* Chorismate => 4-Amino-4-deoxychorismate. Chorismate + L-Glutamine <=> 4-Amino-4-deoxychorismate + L-Glutamate (R01716, EC 2.6.1.85). Catalysed by para-aminobenzoate synthetase component I: pabB (WOB24_10010).
* Phylloquinone => Phylloquinol. Phylloquinone + NADH + H+ <=> Phylloquinol + NAD+ (R03816, EC 1.6.5.2). Catalysed by NAD(P)H dehydrogenase (quinone): wrbA (WOB24_07540).
* Heme => Heme O. Heme + H2O + trans,trans-Farnesyl diphosphate <=> Heme O + Diphosphate (R07411, EC 2.5.1.141). Catalysed by heme o synthase: cyoE (WOB24_17295).
* 7,8-Dihydroneopterin 3'-triphosphate => 6-Pyruvoyltetrahydropterin. 7,8-Dihydroneopterin 3'-triphosphate <=> 6-Pyruvoyltetrahydropterin + Triphosphate (R04286, EC 4.2.3.12). Catalysed by 6-pyruvoyltetrahydropterin/6-carboxytetrahydropterin synthase: queD (WOB24_09365).
* Menaquinone => Menaquinol. Menaquinone + H+ + NADH <=> Menaquinol + NAD+ (R02964, EC 1.6.5.2). Catalysed by NAD(P)H dehydrogenase (quinone): wrbA.
* Enzyme N6-(dihydrolipoyl)lysine <=> Enzyme N6-(lipoyl)lysine. Enzyme N6-(dihydrolipoyl)lysine + NAD+ <=> Enzyme N6-(lipoyl)lysine + NADH + H+ (R07618, EC 1.8.1.4). Catalysed by dihydrolipoyl dehydrogenase: lpdA (WOB24_08360).
* L-Methionine => S-Adenosyl-L-methionine. Orthophosphate + Diphosphate + S-Adenosyl-L-methionine <=> ATP + L-Methionine + H2O (R00177, EC 2.5.1.6). Catalysed by S-adenosylmethionine synthetase: metK (WOB24_16190).

[Modules complete in this genome]
* Adenine ribonucleotide biosynthesis, IMP => ADP,ATP (M00049)
* Glutathione biosynthesis, glutamate => glutathione (M00118)
